A KEGG organism pathway
Organism: Oceanimonas sp. GK1 (Prokaryotes > Bacteria > other Gammaproteobacteria > Oceanimonas)
Derived from the reference map by orthology, which does not show that the pathway is active here.

## Reaction sequence 1
1) Sulfate => Adenylyl sulfate. ATP + Sulfate <=> Diphosphate + Adenylyl sulfate (R00529, EC 2.7.7.4). Catalysed by bifunctional enzyme CysN/CysC: GU3_10810, GU3_14820; sulfate adenylyltransferase subunit 2: GU3_10805, GU3_14810.
2) Adenylyl sulfate => 3'-Phosphoadenylyl sulfate. ATP + Adenylyl sulfate <=> ADP + 3'-Phosphoadenylyl sulfate (R00509, EC 2.7.1.25). Catalysed by bifunctional enzyme CysN/CysC: GU3_10810, GU3_14820.
3) 3'-Phosphoadenylyl sulfate => Sulfite. Thioredoxin + 3'-Phosphoadenylyl sulfate <=> Thioredoxin disulfide + Sulfite + Adenosine 3',5'-bisphosphate (R02021, EC 1.8.4.8). Catalysed by phosphoadenosine phosphosulfate reductase: GU3_03735.
4) Sulfite => Hydrogen sulfide. Hydrogen sulfide + 3 NADP+ + 3 H2O <=> Sulfite + 3 NADPH + 3 H+ (R00858, EC 1.8.1.2). Catalysed by sulfite reductase (NADPH) flavoprotein alpha-component: GU3_03725; sulfite reductase (NADPH) hemoprotein beta-component: GU3_03730.

## Further reactions
Thiosulfate => Tetrathionate. 2 Thiosulfate + 2 Ferricytochrome c <=> Tetrathionate + 2 Ferrocytochrome c (R00029, EC 1.8.2.2). Catalysed by thiosulfate dehydrogenase: GU3_00620.
Hydrogen sulfide => L-Cysteine. O-Acetyl-L-serine + Hydrogen sulfide <=> L-Cysteine + Acetate (R00897, EC 2.5.1.47). Catalysed by cysteine synthase: GU3_12160, GU3_13485.
Links Tetrathionate and Thiosulfate. Tetrathionate + 2 e- <=> 2 Thiosulfate (R10150). Catalysed by tetrathionate reductase subunit A: GU3_08285; tetrathionate reductase subunit B: GU3_08295; tetrathionate reductase subunit C: GU3_08290.

This pathway is Sulfur cycle - Oceanimonas sp. GK1.
KEGG pathway oce01320
Class: Pathway map

Sulfur is one of the six most common chemical elements CHNOPS that constitute living organisms. This map shows a biogeochemical cycle of sulfur compounds and how different microorganisms are responsible for chemical transformations under different environments including atmospheric, hydrospheric and lithospheric environments. Details of chemical reactions and responsible enzymes are shown in map00920 for Sulfur metabolism. Here chemical transformations are represented by KEGG modules, including sulfur reduction from elemental sulfur to hydrogen sulfide by sulfur-reducing bacteria and archaea, sulfide oxidation from hydrogen sulfide to elemental sulfur by sulfur-oxidizing phototrophs, sulfur oxidataion from thiosulfate to sulfate by sulfur-oxidizing chemotrophs, dissimilatory sulfate reduction by sulfate-reducing bacteria and archaea, and assimilatory sulfate reduction by both prokaryotes and eukaryotes excluding animals.

## Modules complete in this genome
Cysteine biosynthesis, serine => cysteine (M00021)
Assimilatory sulfate reduction, sulfate => H2S (M00176)
